One subsystem of AGORA2 Staphylococcus aureus subsp aureus 21202, a genome-scale metabolic model of Staphylococcus aureus subsp aureus 21202, version 2.01: 9 reactions and 14 genes.

1. Acetyl Coenzyme A C-Acetyltransferase, EC 2.3.1.9
   2 Acetyl-CoA <=> Acetoacetyl-CoA + CoA  (cytosol)
   Genes: (SA21202_RS09590 or SA21202_RS12760 or SA21202_RS14425) or (SA21202_RS12760 or SA21202_RS14425)

2. anthranilate synthase, EC 4.1.3.27
   chorismate + L-glutamine => anthranilate + L-glutamate + H+ + Pyruvate  (cytosol)
   Genes: 904732.3.2550_1.peg or 904732.3.2551_2.peg

3. anthranilate phosphoribosyltransferase, EC 2.4.2.18
   anthranilate + 5-Phospho-alpha-D-ribose 1-diphosphate => Diphosphate + N-(5-Phospho-D-ribosyl)anthranilate  (cytosol)
   Genes: 904732.3.2552_5.peg

4. phosphoribosylanthranilate isomerase, EC 5.3.1.24
   N-(5-Phospho-D-ribosyl)anthranilate <=> 1-(2-Carboxyphenylamino)-1-deoxy-D-ribulose 5-phosphate  (cytosol)
   Genes: 904732.3.2554_6.peg

5. indole-3-glycerol-phosphate synthase, EC 4.1.1.48
   1-(2-Carboxyphenylamino)-1-deoxy-D-ribulose 5-phosphate + H+ => C-(3-Indolyl)-glycerol 3-phosphate + CO2 + H2O  (cytosol)
   Genes: 904732.3.2553_9.peg

6. tryptophan synthase (indoleglycerol phosphate), EC 4.2.1.20
   C-(3-Indolyl)-glycerol 3-phosphate + L-serine => Glyceraldehyde 3-phosphate + H2O + L-tryptophan  (cytosol)
   Genes: 904732.3.2555_11.peg or 904732.3.2556_10.peg

7. (1S,2R)-1-C-(indol-3-yl)glycerol 3-phosphate, EC 4.2.1.20
   C-(3-Indolyl)-glycerol 3-phosphate <=> Glyceraldehyde 3-phosphate + Indole  (cytosol)
   Genes: SA21202_RS16955 and SA21202_RS16950

8. tryptophan synthase (indole), EC 4.2.1.122, 4.2.1.20
   Indole + L-serine => H2O + L-tryptophan  (cytosol)
   Genes: SA21202_RS16955 and SA21202_RS16950

9. anthranilate synthase 2, EC 4.1.3.27
   chorismate + Ammonium => anthranilate + H2O + H+ + Pyruvate  (cytosol)
   Genes: SA21202_RS16930 and SA21202_RS16925

Genes: SA21202_RS09590, SA21202_RS12760, SA21202_RS14425, 904732.3.2552_5.peg, 904732.3.2550_1.peg, 904732.3.2551_2.peg, SA21202_RS16930, SA21202_RS16925, 904732.3.2553_9.peg, 904732.3.2554_6.peg, 904732.3.2555_11.peg, 904732.3.2556_10.peg, SA21202_RS16955, SA21202_RS16950

Subsystem: Tryptophan metabolism